# Cardiolipin Biosynthesis CL(16:1(9Z)/18:1(11Z)/22:6(4Z,7Z,10Z,13Z,16Z,19Z)/16:1(9Z)) (SMP0093152, PW094173)

Organism: Rattus norvegicus
Category: Metabolic

## Description
Cardiolipin (CL) is an important component of the inner mitochondrial membrane where it constitutes about 20% of the total lipid composition. It is essential for the optimal function of numerous enzymes that are involved in mitochondrial energy metabolism (Wikipedia). Cardiolipin biosynthesis occurs mainly in the mitochondria, but there also exists an alternative synthesis route for CDP-diacylglycerol that takes place in the endoplasmic reticulum. This second route may supplement this pathway. All membrane-localized enzymes are coloured dark green in the image. First, dihydroxyacetone phosphate (or glycerone phosphate) from glycolysis is used by the cytosolic enzyme glycerol-3-phosphate dehydrogenase [NAD(+)] to synthesize sn-glycerol 3-phosphate. Second, the mitochondrial outer membrane enzyme glycerol-3-phosphate acyltransferase esterifies an acyl-group to the sn-1 position of sn-glycerol 3-phosphate to form 1-acyl-sn-glycerol 3-phosphate (lysophosphatidic acid or LPA). Third, the enzyme 1-acyl-sn-glycerol-3-phosphate acyltransferase converts LPA into phosphatidic acid (PA or 1,2-diacyl-sn-glycerol 3-phosphate) by esterifying an acyl-group to the sn-2 position of the glycerol backbone. PA is then transferred to the inner mitochondrial membrane to continue cardiolipin synthesis. Fourth, magnesium-dependent phosphatidate cytidylyltransferase catalyzes the conversion of PA into CDP-diacylglycerol. Fifth, CDP-diacylglycerol--glycerol-3-phosphate 3-phosphatidyltransferase synthesizes phosphatidylglycerophosphate (PGP). Sixth, phosphatidylglycerophosphatase and protein-tyrosine phosphatase dephosphorylates PGP to form phosphatidylglycerol (PG). Last, cardiolipin synthase catalyzes the synthesis of cardiolipin by transferring a phosphatidyl group from a second CDP-diacylglycerol to PG. It requires a divalent metal cation cofactor.

## Steps
1. NADH + Dihydroxyacetone phosphate + Hydrogen Ion => NAD + Glycerol 3-phosphate; catalysed by Glycerol-3-phosphate dehydrogenase [NAD(+)], cytoplasmic (Gpd1l)
2. Palmitoleyl-CoA + Glycerol 3-phosphate => Coenzyme A + LPA(16:1(9Z)/0:0); catalysed by Glycerol-3-phosphate acyltransferase 2, mitochondrial (Gpat2)
3. LPA(16:1(9Z)/0:0) + cis-Vaccenoyl-CoA => Coenzyme A + PA(16:1(9Z)/18:1(11Z)); catalysed by 1-acylglycerol-3-phosphate O-acyltransferase 1
4. Transport: PA(16:1(9Z)/18:1(11Z)) [Mitochondrial Outer Membrane] => PA(16:1(9Z)/18:1(11Z)) [Mitochondrial Inner Membrane]
5. PA(16:1(9Z)/18:1(11Z)) + Cytidine triphosphate => CDP-DG(16:1(9Z)/18:1(11Z)) + Pyrophosphate; catalysed by Phosphatidate cytidylyltransferase (Cds2); EC 2.7.7.41
6. CDP-DG(16:1(9Z)/18:1(11Z)) + Glycerol 3-phosphate => Cytidine monophosphate + PGP(16:1(9Z)/18:1(11Z)); catalysed by CDP-diacylglycerol--glycerol-3-phosphate 3-phosphatidyltransferase (Pgs1); EC 2.7.8.5
7. Water + PGP(16:1(9Z)/18:1(11Z)) => PG(16:1(9Z)/18:1(11Z)) + Phosphate; catalysed by Phosphatidylglycerophosphatase and protein-tyrosine phosphatase 1 (Ptpmt1)
8. PG(16:1(9Z)/18:1(11Z)) + CDP-DG(22:6(4Z,7Z,10Z,13Z,16Z,19Z)/16:1(9Z)) => Cytidine monophosphate + CL(16:1(9Z)/18:1(11Z)/22:6(4Z,7Z,10Z,13Z,16Z,19Z)/16:1(9Z)); catalysed by Cardiolipin synthase (CMP-forming) (Crls1)

## Linked pathways
Glycolysis via Dihydroxyacetone phosphate

## Proteins
Phosphatidate cytidylyltransferase (Cds2, G3V8W2); Phosphatidylglycerophosphatase and protein-tyrosine phosphatase 1 (Ptpmt1, G3V7B6); CDP-diacylglycerol--glycerol-3-phosphate 3-phosphatidyltransferase (Pgs1, D4A5W8); Cardiolipin synthase (CMP-forming) (Crls1, Q5U2V5); Glycerol-3-phosphate dehydrogenase [NAD(+)] (Gpd1l, D3ZAP9); Glycerol-3-phosphate acyltransferase 2, mitochondrial (Gpat2, D3ZI76); 1-acylglycerol-3-phosphate O-acyltransferase 1

## Metabolites
CDP-DG(16:1(9Z)/18:1(11Z)); CDP-DG(22:6(4Z,7Z,10Z,13Z,16Z,19Z)/16:1(9Z)); CL(16:1(9Z)/18:1(11Z)/22:6(4Z,7Z,10Z,13Z,16Z,19Z)/16:1(9Z)); Coenzyme A; Cytidine monophosphate; Cytidine triphosphate; Dihydroxyacetone phosphate; Glycerol 3-phosphate; Hydrogen Ion; LPA(16:1(9Z)/0:0); NAD; NADH; PA(16:1(9Z)/18:1(11Z)); PG(16:1(9Z)/18:1(11Z)); PGP(16:1(9Z)/18:1(11Z)); Palmitoleyl-CoA; Phosphate; Pyrophosphate; Water; cis-Vaccenoyl-CoA